Cardiolipin Biosynthesis CL(i-13:0/i-18:0/19:0/a-21:0) (SMP0462565)

Organism: Homo sapiens
Category: Metabolite Pathway / Metabolic

Description:
Cardiolipin (CL) is an important component of the inner mitochondrial membrane where it constitutes about 20% of the total lipid composition. It is essential for the optimal function of numerous enzymes that are involved in mitochondrial energy metabolism (Wikipedia). Cardiolipin biosynthesis occurs mainly in the mitochondria, but there also exists an alternative synthesis route for CDP-diacylglycerol that takes place in the endoplasmic reticulum. This second route may supplement this pathway. All membrane-localized enzymes are coloured dark green in the image. First, dihydroxyacetone phosphate (or glycerone phosphate) from glycolysis is used by the cytosolic enzyme glycerol-3-phosphate dehydrogenase [NAD(+)] to synthesize sn-glycerol 3-phosphate. Second, the mitochondrial outer membrane enzyme glycerol-3-phosphate acyltransferase esterifies an acyl-group to the sn-1 position of sn-glycerol 3-phosphate to form 1-acyl-sn-glycerol 3-phosphate (lysophosphatidic acid or LPA). Third, the enzyme 1-acyl-sn-glycerol-3-phosphate acyltransferase converts LPA into phosphatidic acid (PA or 1,2-diacyl-sn-glycerol 3-phosphate) by esterifying an acyl-group to the sn-2 position of the glycerol backbone. PA is then transferred to the inner mitochondrial membrane to continue cardiolipin synthesis. Fourth, magnesium-dependent phosphatidate cytidylyltransferase catalyzes the conversion of PA into CDP-diacylglycerol. Fifth, CDP-diacylglycerol--glycerol-3-phosphate 3-phosphatidyltransferase synthesizes phosphatidylglycerophosphate (PGP). Sixth, phosphatidylglycerophosphatase and protein-tyrosine phosphatase dephosphorylates PGP to form phosphatidylglycerol (PG). Last, cardiolipin synthase catalyzes the synthesis of cardiolipin by transferring a phosphatidyl group from a second CDP-diacylglycerol to PG. It requires a divalent metal cation cofactor.

References:
PMID 16678169, PMID 21173190, PMID 22409430, PMID 16460752, PMID 24549054, PMID 7772607, PMID 14702039, PMID 17974005